all_models_refined (auz107/DS_Lab): D-arabinose metabolism
Organism: Aspergillus niger
4 reactions.

1. D-Arabinose 1-dehydrogenase [NAD(P)+] (155)
   D-Arabinono-1,4-lactone + NADPH <-> D-Arabinose + NADP(+)

2. Aldehyde reductase (156)
   D-Arabinose + NADPH <-> D-Arabitol + NADP(+)

3. D-arabitol dehydrogenase (157)
   D-Arabitol + NAD(+) -> NADH + D-Xylulose

4. D-arabitol dehydrogenase (158)
   D-Arabitol + NADP(+) -> NADPH + D-Xylulose